A KEGG organism pathway
Organism: Agrococcus sp. SCSIO52902
Projected from a reference pathway through KEGG orthologs, so not all of it need apply to this organism.
Only part of this genome's gene assignments is listed here.

Reactions
* L-Glutamate <=> L-Glutamyl-tRNA(Glu). tRNA(Glu) + L-Glutamate + ATP <=> L-Glutamyl-tRNA(Glu) + Diphosphate + AMP (R05578, EC 6.1.1.17). Catalysed by glutamyl-tRNA synthetase: gltX (MU522_01150).
* Glycine <=> Ammonia. Glycine + Tetrahydrofolate + NAD+ <=> 5,10-Methylenetetrahydrofolate + Ammonia + CO2 + NADH + H+ (R01221, EC 1.4.1.27). Catalysed by glycine cleavage system T protein (aminomethyltransferase): gcvT (MU522_00680).
* GTP <=> 2,5-Diamino-6-(5-phospho-D-ribosylamino)pyrimidin-4(3H)-one. GTP + 4 H2O <=> Formate + 2,5-Diamino-6-(5-phospho-D-ribosylamino)pyrimidin-4(3H)-one + 2 Orthophosphate (R00425, EC 3.5.4.25). Catalysed by 3,4-dihydroxy 2-butanone 4-phosphate synthase / GTP cyclohydrolase II: ribB (MU522_02090).
* D-Ribulose 5-phosphate <=> L-3,4-Dihydroxybutan-2-one 4-phosphate. D-Ribulose 5-phosphate <=> L-3,4-Dihydroxybutan-2-one 4-phosphate + Formate (R07281, EC 4.1.99.12). Catalysed by 3,4-dihydroxy 2-butanone 4-phosphate synthase / GTP cyclohydrolase II: ribB.
* L-Methionine <=> S-Adenosyl-L-methionine. Orthophosphate + Diphosphate + S-Adenosyl-L-methionine <=> ATP + L-Methionine + H2O (R00177, EC 2.5.1.6). Catalysed by S-adenosylmethionine synthetase: metK (MU522_11385).
* (2S,4S)-4-Hydroxy-2,3,4,5-tetrahydrodipicolinate <=> 2,3,4,5-Tetrahydrodipicolinate. 2,3,4,5-Tetrahydrodipicolinate + NAD+ + H2O <=> (2S,4S)-4-Hydroxy-2,3,4,5-tetrahydrodipicolinate + NADH + H+ (R04198, EC 1.17.1.8). Catalysed by 4-hydroxy-tetrahydrodipicolinate reductase: dapB (MU522_09165).
* (2S,4S)-4-Hydroxy-2,3,4,5-tetrahydrodipicolinate <=> 2,3,4,5-Tetrahydrodipicolinate. 2,3,4,5-Tetrahydrodipicolinate + NADP+ + H2O <=> (2S,4S)-4-Hydroxy-2,3,4,5-tetrahydrodipicolinate + NADPH + H+ (R04199, EC 1.17.1.8). Catalysed by 4-hydroxy-tetrahydrodipicolinate reductase: dapB.
* 2-Dehydro-3-deoxy-D-arabino-heptonate 7-phosphate <=> 3-Dehydroquinate. 2-Dehydro-3-deoxy-D-arabino-heptonate 7-phosphate <=> 3-Dehydroquinate + Orthophosphate (R03083, EC 4.2.3.4). Catalysed by 3-dehydroquinate synthase: aroB (MU522_11465).
* L-Citrulline <=> N-(L-Arginino)succinate. ATP + L-Citrulline + L-Aspartate <=> AMP + Diphosphate + N-(L-Arginino)succinate (R01954, EC 6.3.4.5). Catalysed by argininosuccinate synthase: argG (MU522_03380).
* Acetate <=> Acetyl-CoA. ATP + Acetate + CoA <=> AMP + Diphosphate + Acetyl-CoA (R00235, EC 6.2.1.1). Catalysed by acetyl-CoA synthetase: acs (MU522_02275).
* Pyruvate <=> Phosphoenolpyruvate. ATP + Pyruvate <=> ADP + Phosphoenolpyruvate (R00200, EC 2.7.1.40). Catalysed by pyruvate kinase: pyk (MU522_11295).
* L-Serine <=> Pyruvate. L-Serine <=> Pyruvate + Ammonia (R00220, EC 4.3.1.19). Catalysed by threonine dehydratase: ilvA (MU522_01425).
* D-Glucose 1-phosphate <=> alpha-D-Glucose 6-phosphate (R00959, EC 5.4.2.2). Catalysed by phosphoglucomutase: pgm (MU522_03130).
* D-Glucose 1-phosphate <=> D-Glucose 6-phosphate (R08639, EC 5.4.2.2). Catalysed by phosphoglucomutase: pgm.
* Succinate <=> Succinyl-CoA. ATP + Succinate + CoA <=> ADP + Orthophosphate + Succinyl-CoA (R00405, EC 6.2.1.5). Catalysed by succinyl-CoA synthetase alpha subunit: sucD (MU522_07120); succinyl-CoA synthetase beta subunit: sucC (MU522_07115).
* L-Threonine <=> 2-Oxobutanoate. L-Threonine <=> 2-Oxobutanoate + Ammonia (R00996, EC 4.3.1.19). Catalysed by threonine dehydratase: ilvA.
* Xanthosine 5'-phosphate <=> Xanthine. Xanthosine 5'-phosphate + Diphosphate <=> Xanthine + 5-Phospho-alpha-D-ribose 1-diphosphate (R02142, EC 2.4.2.8). Catalysed by hypoxanthine phosphoribosyltransferase: hpt (MU522_06205).
* 5'-Phosphoribosyl-N-formylglycinamide <=> 2-(Formamido)-N1-(5'-phosphoribosyl)acetamidine. ATP + 5'-Phosphoribosyl-N-formylglycinamide + L-Glutamine + H2O <=> ADP + Orthophosphate + 2-(Formamido)-N1-(5'-phosphoribosyl)acetamidine + L-Glutamate (R04463, EC 6.3.5.3). Catalysed by phosphoribosylformylglycinamidine synthase subunit PurL: purL (MU522_03320).
* 2-(Formamido)-N1-(5'-phosphoribosyl)acetamidine <=> Aminoimidazole ribotide. ATP + 2-(Formamido)-N1-(5'-phosphoribosyl)acetamidine <=> ADP + Orthophosphate + Aminoimidazole ribotide (R04208, EC 6.3.3.1). Catalysed by phosphoribosylformylglycinamidine cyclo-ligase: purM (MU522_03235).

This pathway is Biosynthesis of secondary metabolites - Agrococcus sp. SCSIO52902.
KEGG pathway agri01110
Class: Pathway map

Modules complete in this genome
* Ornithine-ammonia cycle (M00978)
